Carbon metabolism - Ligilactobacillus faecis
KEGG pathway lfd01200
Organism: Ligilactobacillus faecis (Prokaryotes > Bacteria > Bacilli > Ligilactobacillus)
Derived from the reference map by orthology, which does not show that the pathway is active here.
Class: Pathway map

Glycolysis (Embden-Meyerhof pathway), glucose => pyruvate (module M00001, complete in this genome):
Step 1: alpha-D-Glucose => alpha-D-Glucose 6-phosphate. ATP + alpha-D-Glucose <=> ADP + alpha-D-Glucose 6-phosphate (R01786, EC 2.7.1.2). Catalysed by glucokinase: QFX10_09455.
Step 2: alpha-D-Glucose 6-phosphate <=> D-Fructose 6-phosphate (R13199, EC 5.3.1.9). Catalysed by glucose-6-phosphate isomerase: QFX10_00820.
Step 3: D-Fructose 6-phosphate => D-Fructose 1,6-bisphosphate. ATP + D-Fructose 6-phosphate <=> ADP + D-Fructose 1,6-bisphosphate (R00756, EC 2.7.1.11). Catalysed by 6-phosphofructokinase 1: pfkA (QFX10_09940).
Step 4: D-Fructose 1,6-bisphosphate <=> Glycerone phosphate + D-Glyceraldehyde 3-phosphate (R01068, EC 4.1.2.13). Catalysed by fructose-bisphosphate aldolase, class II: QFX10_00875.
Step 5: Glycerone phosphate <=> D-Glyceraldehyde 3-phosphate. D-Glyceraldehyde 3-phosphate <=> Glycerone phosphate (R01015, EC 5.3.1.1). Catalysed by triosephosphate isomerase (TIM): tpiA (QFX10_07435).
Step 6: D-Glyceraldehyde 3-phosphate <=> 3-Phospho-D-glyceroyl phosphate. D-Glyceraldehyde 3-phosphate + Orthophosphate + NAD+ <=> 3-Phospho-D-glyceroyl phosphate + NADH + H+ (R01061, EC 1.2.1.12). Catalysed by glyceraldehyde 3-phosphate dehydrogenase (phosphorylating): gap (QFX10_07425).
Step 7: 3-Phospho-D-glyceroyl phosphate <=> 3-Phospho-D-glycerate. ATP + 3-Phospho-D-glycerate <=> ADP + 3-Phospho-D-glyceroyl phosphate (R01512, EC 2.7.2.3). Catalysed by phosphoglycerate kinase: QFX10_07430.
Step 8: 3-Phospho-D-glycerate <=> 2-Phospho-D-glycerate. 2-Phospho-D-glycerate <=> 3-Phospho-D-glycerate (R01518, EC 5.4.2.11). Catalysed by 2,3-bisphosphoglycerate-dependent phosphoglycerate mutase: QFX10_05210, QFX10_05570.
Step 9: 2-Phospho-D-glycerate <=> Phosphoenolpyruvate. 2-Phospho-D-glycerate <=> Phosphoenolpyruvate + H2O (R00658, EC 4.2.1.11). Catalysed by enolase 1/2/3: eno (QFX10_07440).
Step 10: Phosphoenolpyruvate => Pyruvate. ATP + Pyruvate <=> ADP + Phosphoenolpyruvate (R00200, EC 2.7.1.40). Catalysed by pyruvate kinase: pyk (QFX10_09935).

Pentose phosphate pathway, oxidative phase, glucose-6P => ribulose-5P (module M00006, complete in this genome):
Step 1: beta-D-Glucose 6-phosphate => D-Glucono-1,5-lactone 6-phosphate. beta-D-Glucose 6-phosphate + NADP+ <=> D-Glucono-1,5-lactone 6-phosphate + NADPH + H+ (R02736, EC 1.1.1.363, 1.1.1.49). Catalysed by glucose-6-phosphate 1-dehydrogenase: zwf (QFX10_00350). Alternatively: beta-D-Glucose 6-phosphate + NAD+ <=> D-Glucono-1,5-lactone 6-phosphate + NADH + H+ (R10907, EC 1.1.1.363). Catalysed by glucose-6-phosphate 1-dehydrogenase: zwf.
Step 2: D-Glucono-1,5-lactone 6-phosphate => 6-Phospho-D-gluconate. D-Glucono-1,5-lactone 6-phosphate + H2O <=> 6-Phospho-D-gluconate (R02035, EC 3.1.1.31). Catalysed by 6-phosphogluconolactonase: QFX10_07545.
Step 3: 6-Phospho-D-gluconate => D-Ribulose 5-phosphate. 6-Phospho-D-gluconate + NADP+ <=> D-Ribulose 5-phosphate + CO2 + NADPH + H+ (R01528, EC 1.1.1.44). Catalysed by 6-phosphogluconate dehydrogenase: gndA (QFX10_10220). Alternatively: 6-Phospho-D-gluconate + NAD+ <=> D-Ribulose 5-phosphate + CO2 + NADH + H+ (R10221, EC 1.1.1.343). Catalysed by 6-phosphogluconate dehydrogenase: gndA.

Cysteine biosynthesis, serine => cysteine (module M00021, complete in this genome):
Step 1: L-Serine => O-Acetyl-L-serine. L-Serine + Acetyl-CoA <=> O-Acetyl-L-serine + CoA (R00586, EC 2.3.1.30). Catalysed by serine O-acetyltransferase: QFX10_03490.
Step 2: O-Acetyl-L-serine + Hydrogen sulfide => L-Cysteine. O-Acetyl-L-serine + Hydrogen sulfide <=> L-Cysteine + Acetate (R00897, EC 2.5.1.47). Catalysed by cysteine synthase: QFX10_06155.

Phosphate acetyltransferase-acetate kinase pathway, acetyl-CoA => acetate (module M00579, complete in this genome):
Step 1: Acetyl-CoA <=> Acetyl phosphate. Acetyl-CoA + Orthophosphate <=> CoA + Acetyl phosphate (R00230, EC 2.3.1.8). Catalysed by phosphate acetyltransferase: pta (QFX10_01005).
Step 2: Acetyl phosphate <=> Acetate. ATP + Acetate <=> ADP + Acetyl phosphate (R00315, EC 2.7.2.1). Catalysed by acetate kinase: QFX10_04580, QFX10_05160, QFX10_05775.

Pentose phosphate pathway (Pentose phosphate cycle) (module M00004, partly present):
Step 1: beta-D-Glucose 6-phosphate => D-Glucono-1,5-lactone 6-phosphate. Reaction R02736 (zwf), as in step 1 of module M00006. Alternatively: Reaction R10907 (zwf), as in step 1 of module M00006.
Step 2: D-Glucono-1,5-lactone 6-phosphate => 6-Phospho-D-gluconate. Reaction R02035 (QFX10_07545), as in step 2 of module M00006.
Step 3: 6-Phospho-D-gluconate => D-Ribulose 5-phosphate. Reaction R01528 (gndA), as in step 3 of module M00006. Alternatively: Reaction R10221 (gndA), as in step 3 of module M00006.
Step 4: D-Ribulose 5-phosphate <=> D-Xylulose 5-phosphate (R01529, EC 5.1.3.1). Catalysed by ribulose-phosphate 3-epimerase: rpe (QFX10_09325).
Step 5: From the product of step 3: D-Ribulose 5-phosphate <=> D-Ribose 5-phosphate. D-Ribose 5-phosphate <=> D-Ribulose 5-phosphate (R01056, EC 5.3.1.6). Catalysed by ribose 5-phosphate isomerase A: rpiA (QFX10_05585).
Step 6: D-Ribose 5-phosphate + D-Xylulose 5-phosphate <=> Sedoheptulose 7-phosphate + D-Glyceraldehyde 3-phosphate. Reaction R01641. No gene is listed for this step.
Step 7: Sedoheptulose 7-phosphate + D-Glyceraldehyde 3-phosphate <=> D-Erythrose 4-phosphate + D-Fructose 6-phosphate. Reaction R08575. No gene is listed for this step.
Step 8: D-Erythrose 4-phosphate + D-Xylulose 5-phosphate <=> D-Fructose 6-phosphate + D-Glyceraldehyde 3-phosphate. Reaction R01067. No gene is listed for this step.
Step 9: D-Fructose 6-phosphate <=> alpha-D-Glucose 6-phosphate. Reaction R13199 (QFX10_00820), as in step 2 of module M00001.
Step 10: alpha-D-Glucose 6-phosphate <=> beta-D-Glucose 6-phosphate (R02739, EC 5.3.1.9). Catalysed by glucose-6-phosphate isomerase: QFX10_00820.

Further reactions:
* Acetyl-CoA => Malonyl-CoA. ATP + Acetyl-CoA + HCO3- <=> ADP + Orthophosphate + Malonyl-CoA (R00742, EC 6.4.1.2). Catalysed by acetyl-CoA carboxylase, biotin carboxylase subunit: accC (QFX10_00365), accC (QFX10_08645); acetyl-CoA carboxylase carboxyl transferase subunit alpha: accA (QFX10_00355), QFX10_08655; acetyl-CoA carboxylase carboxyl transferase subunit beta: accD (QFX10_00360), QFX10_08650; acetyl-CoA carboxylase biotin carboxyl carrier protein: QFX10_00370, QFX10_08635.
* (R)-3-Hydroxybutanoyl-CoA <=> Crotonoyl-CoA. (R)-3-Hydroxybutanoyl-CoA <=> Crotonoyl-CoA + H2O (R03027, EC 4.2.1.55). Catalysed by 3-hydroxybutyryl-CoA dehydratase: QFX10_09815.
* D-Erythrose 4-phosphate + Glycerone phosphate => Sedoheptulose 1,7-bisphosphate. Sedoheptulose 1,7-bisphosphate <=> Glycerone phosphate + D-Erythrose 4-phosphate (R01829, EC 4.1.2.13). Catalysed by fructose-bisphosphate aldolase, class II: QFX10_00875.
* Pyruvate => Oxaloacetate. ATP + Pyruvate + HCO3- <=> ADP + Orthophosphate + Oxaloacetate (R00344, EC 6.4.1.1). Catalysed by pyruvate carboxylase: QFX10_10305.
* Glycine => L-Serine. 5,10-Methylenetetrahydrofolate + Glycine + H2O <=> Tetrahydrofolate + L-Serine (R00945, EC 2.1.2.1). Catalysed by glycine hydroxymethyltransferase: glyA (QFX10_00415).
* Glycine => Ammonia. Glycine + Tetrahydrofolate + NAD+ <=> 5,10-Methylenetetrahydrofolate + Ammonia + CO2 + NADH + H+ (R01221, EC 1.4.1.27). Catalysed by dihydrolipoyl dehydrogenase: lpdA (QFX10_06615).
* Formate + Tetrahydrofolate => 10-Formyltetrahydrofolate. Tetrahydrofolate + Formate + ATP <=> ADP + Orthophosphate + 10-Formyltetrahydrofolate (R00943, EC 6.3.4.3). Catalysed by formate--tetrahydrofolate ligase: QFX10_08045.
* 10-Formyltetrahydrofolate => 5,10-Methenyltetrahydrofolate. 5,10-Methenyltetrahydrofolate + H2O <=> 10-Formyltetrahydrofolate + H+ (R01655, EC 3.5.4.9). Catalysed by methylenetetrahydrofolate dehydrogenase (NADP+) / methenyltetrahydrofolate cyclohydrolase: folD (QFX10_08380).
* 5,10-Methenyltetrahydrofolate => 5,10-Methylenetetrahydrofolate. 5,10-Methylenetetrahydrofolate + NADP+ <=> 5,10-Methenyltetrahydrofolate + NADPH (R01220, EC 1.5.1.5). Catalysed by methylenetetrahydrofolate dehydrogenase (NADP+) / methenyltetrahydrofolate cyclohydrolase: folD.
* Oxaloacetate => Phosphoenolpyruvate. ATP + Oxaloacetate <=> ADP + Phosphoenolpyruvate + CO2 (R00341, EC 4.1.1.49). Catalysed by phosphoenolpyruvate carboxykinase (ATP): QFX10_01025.
* Dihydrolipoylprotein => Lipoylprotein. Dihydrolipoylprotein + NAD+ <=> Lipoylprotein + NADH + H+ (R03815, EC 1.8.1.4). Catalysed by dihydrolipoyl dehydrogenase: lpdA.
* 3-Phosphonooxypyruvate => O-Phospho-L-serine. O-Phospho-L-serine + 2-Oxoglutarate <=> 3-Phosphonooxypyruvate + L-Glutamate (R04173, EC 2.6.1.52). Catalysed by phosphoserine aminotransferase: serC (QFX10_04475).
* D-Ribose 5-phosphate <=> 5-Phospho-alpha-D-ribose 1-diphosphate. ATP + D-Ribose 5-phosphate <=> AMP + 5-Phospho-alpha-D-ribose 1-diphosphate (R01049, EC 2.7.6.1). Catalysed by ribose-phosphate pyrophosphokinase: QFX10_05780, QFX10_06655.
* Pyruvate => Acetyl-CoA. Pyruvate + CoA + NAD+ <=> Acetyl-CoA + CO2 + NADH + H+ (R00209, EC 1.2.1.104). Catalysed by pyruvate dehydrogenase E1 component subunit alpha: pdhA (QFX10_06600); pyruvate dehydrogenase E1 component subunit beta: QFX10_06605; dihydrolipoyl dehydrogenase: lpdA; pyruvate dehydrogenase E2 component (dihydrolipoyllysine-residue acetyltransferase): QFX10_06610.
* 2-Oxoglutarate => Succinyl-CoA. 2-Oxoglutarate + CoA + NAD+ <=> Succinyl-CoA + CO2 + NADH + H+ (R08549, EC 1.2.1.105). Catalysed by dihydrolipoyl dehydrogenase: lpdA.
* alpha-D-Glucose 6-phosphate <=> beta-D-Fructose 6-phosphate (R02740, EC 5.3.1.9). Catalysed by glucose-6-phosphate isomerase: QFX10_00820.
* L-Serine => Ammonia + Pyruvate. L-Serine <=> Pyruvate + Ammonia (R00220, EC 4.3.1.17). Catalysed by L-serine dehydratase: QFX10_07370, sdaAA (QFX10_07375).

Modules complete in this genome:
* Cysteine biosynthesis, serine => cysteine (M00021)
* Glycolysis, core module involving three-carbon compounds (M00002)
* PRPP biosynthesis, ribose-5P => PRPP (M00005)
* Pentose phosphate pathway, oxidative phase, glucose-6P => ribulose-5P (M00006)
* Glycolysis (Embden-Meyerhof pathway), glucose => pyruvate (M00001)
* Phosphate acetyltransferase-acetate kinase pathway, acetyl-CoA => acetate (M00579)
* Pyruvate oxidation, pyruvate => acetyl-CoA (M00307)
